TBhypo3463_SEED_model (celawson87/reverseEcology): Glycerolipid metabolism
Organism: an organism or community that the file does not name
4 reactions and 7 genes.
The model file names no subsystems; reactions are grouped by the subsystem or pathway that their identifiers have in BiGG, VMH, KEGG or MetaCyc, so a group may be only a fragment of its pathway.

reaction | equation | compartment | EC | gene rule | PMID
rxn00744_c0: ATP:glycerone phosphotransferase | ATP + Glycerone <=> ADP + Glycerone-phosphate | cytosol_0 | 2.7.1.29 | kb|g.261659.CDS.752 | -
rxn00763_c0: Glycerol:NAD+ oxidoreductase | NAD + Glycerol <=> H+ + NADH + D-Glyceraldehyde | cytosol_0 | 1.1.1.1 | kb|g.261659.CDS.344 or kb|g.261659.CDS.345 | -
rxn01286_c0: D-Glyceraldehyde:NAD+ oxidoreductase | H2O + NAD + D-Glyceraldehyde => 2 H+ + NADH + Glycerate | cytosol_0 | 1.2.1.3 | kb|g.261659.CDS.622 or kb|g.261659.CDS.650 or kb|g.261659.CDS.621 | -
rxn00615_c0: ATP:glycerol 3-phosphotransferase | ATP + Glycerol <=> Glycerol-3-phosphate + ADP | cytosol_0 | 2.7.1.30 | kb|g.261659.CDS.846 | -

Genes: kb|g.261659.CDS.752, kb|g.261659.CDS.344, kb|g.261659.CDS.345, kb|g.261659.CDS.846, kb|g.261659.CDS.622, kb|g.261659.CDS.650, kb|g.261659.CDS.621